Citrate cycle (TCA cycle) in Bacillus anthracis str. Sterne
Subsystem of KBase model GCF_000008165.1, a genome-scale metabolic model of Bacillus anthracis str. Sterne. It holds 11 reactions and 10 genes.
The model file names no subsystems; reactions are grouped by the subsystem or pathway that their identifiers have in BiGG, VMH, KEGG or MetaCyc, so a group may be only a fragment of its pathway.

- NAD + L-Malate ⇌ NADH + Oxaloacetate + H+ in the cytosol. (S)-malate:NAD+ oxidoreductase (EC 1.1.1.299, 1.1.1.37), encoded by BAS4486. KEGG R00342.
- H2O + Acetyl-CoA + Oxaloacetate → CoA + H+ + Citrate in the cytosol. acetyl-CoA:oxaloacetate C-acetyltransferase (thioester-hydrolysing) (EC 2.3.3.1, 2.3.3.16, 2.3.3.3), encoded by BAS4488. KEGG R00351.
- Citrate ⇌ H2O + cis-Aconitate in the cytosol. citrate hydro-lyase (cis-aconitate-forming) (EC 4.2.1.3, 4.2.1.4), encoded by BAS3408. KEGG R01325.
- Isocitrate ⇌ H2O + cis-Aconitate in the cytosol. isocitrate hydro-lyase (cis-aconitate-forming) (EC 4.2.1.3), encoded by BAS3408. KEGG R01900.
- ATP + CoA + Succinate ⇌ ADP + Phosphate + Succinyl-CoA in the cytosol. Succinate:CoA ligase (ADP-forming) (EC 6.2.1.5), encoded by BAS3686 and BAS3687. KEGG R00405.
- Succinyl-CoA + Dihydrolipoamide ⇌ CoA + S-Succinyldihydrolipoamide in the cytosol. succinyl-CoA:enzyme N6-(dihydrolipoyl)lysine S-succinyltransferase (EC 2.3.1.61), encoded by BAS1176. KEGG R02570.
- Lipoamide + 3-Carboxy-1-hydroxypropyl-ThPP ⇌ TPP + S-Succinyldihydrolipoamide in the cytosol. 3-Carboxy-1-hydroxypropyl-ThPP:lipoamde (EC 1.2.4.2), encoded by BAS1177. KEGG R03316.
- 2-Oxoglutarate + TPP + H+ → CO2 + 3-Carboxy-1-hydroxypropyl-ThPP in the cytosol. 2-Oxoglutarate:Thiamin diphosphate 2-oxidoreductase(decarboxylating (EC 1.2.4.2), encoded by BAS1177. KEGG R00621.
- L-Malate ⇌ H2O + Fumarate in the cytosol. (S)-malate hydro-lyase (fumarate-forming) (EC 4.2.1.2), encoded by BAS0410 or BAS1637. KEGG R01082.
- NADP + Isocitrate ⇌ NADPH + H+ + Oxalosuccinate in the cytosol. Isocitrate:NADP+ oxidoreductase (decarboxylating) (EC 1.1.1.42), encoded by BAS4487. KEGG R01899.
- H+ + Oxalosuccinate → CO2 + 2-Oxoglutarate in the cytosol. oxalosuccinate carboxy-lyase (2-oxoglutarate-forming) (EC 1.1.1.42, 4.1.1.-), encoded by BAS4487. KEGG R00268.

Genes: BAS4487, BAS1177, BAS1176, BAS4486, BAS3686, BAS3687, BAS0410, BAS1637, BAS3408, BAS4488